Cholesterol metabolism in Cutibacterium acnes HL053PA2
Subsystem of AGORA2 Cutibacterium acnes HL053PA2, a genome-scale metabolic model of Cutibacterium acnes HL053PA2, version 2.01. It holds 4 reactions and 3 genes.

1. Dimethylallyltranstransferase, EC 2.5.1.1
   Dimethylallyl diphosphate + Isopentenyl diphosphate → Geranyl diphosphate + Diphosphate  (cytosol)
   Genes: unknown gene and HMPREF9565_RS01765 and unknown genes

2. Geranyltranstransferase, EC 2.5.1.10
   Geranyl diphosphate + Isopentenyl diphosphate → Farnesyl diphosphate + Diphosphate  (cytosol)
   Genes: HMPREF9565_RS10885 or unknown genes and HMPREF9565_RS01765 and unknown gene)

3. Farnesyltranstransferase, EC 2.5.1.29
   Farnesyl diphosphate + Isopentenyl diphosphate → 2-trans,6-trans,10-trans-geranylgeranyl diphosphate(3-) + Diphosphate  (cytosol)
   Genes: HMPREF9565_RS10885 or HMPREF9565_RS01765

4. Squalene epoxidase (nad[c])
   H+ + NADH + O2 + squalene → (S)-2,3-epoxysqualene + H2O + NAD+  (cytosol)
   Genes: WP_002516078.1